Cardiolipin Biosynthesis CL(i-13:0/15:0/i-15:0/i-22:0) (SMP0232847)

Organism: Homo sapiens
Category: Metabolite Pathway / Metabolic

Description
Cardiolipin (CL) is an important component of the inner mitochondrial membrane where it constitutes about 20% of the total lipid composition. It is essential for the optimal function of numerous enzymes that are involved in mitochondrial energy metabolism (Wikipedia). Cardiolipin biosynthesis occurs mainly in the mitochondria, but there also exists an alternative synthesis route for CDP-diacylglycerol that takes place in the endoplasmic reticulum. This second route may supplement this pathway. All membrane-localized enzymes are coloured dark green in the image. First, dihydroxyacetone phosphate (or glycerone phosphate) from glycolysis is used by the cytosolic enzyme glycerol-3-phosphate dehydrogenase [NAD(+)] to synthesize sn-glycerol 3-phosphate. Second, the mitochondrial outer membrane enzyme glycerol-3-phosphate acyltransferase esterifies an acyl-group to the sn-1 position of sn-glycerol 3-phosphate to form 1-acyl-sn-glycerol 3-phosphate (lysophosphatidic acid or LPA). Third, the enzyme 1-acyl-sn-glycerol-3-phosphate acyltransferase converts LPA into phosphatidic acid (PA or 1,2-diacyl-sn-glycerol 3-phosphate) by esterifying an acyl-group to the sn-2 position of the glycerol backbone. PA is then transferred to the inner mitochondrial membrane to continue cardiolipin synthesis. Fourth, magnesium-dependent phosphatidate cytidylyltransferase catalyzes the conversion of PA into CDP-diacylglycerol. Fifth, CDP-diacylglycerol--glycerol-3-phosphate 3-phosphatidyltransferase synthesizes phosphatidylglycerophosphate (PGP). Sixth, phosphatidylglycerophosphatase and protein-tyrosine phosphatase dephosphorylates PGP to form phosphatidylglycerol (PG). Last, cardiolipin synthase catalyzes the synthesis of cardiolipin by transferring a phosphatidyl group from a second CDP-diacylglycerol to PG. It requires a divalent metal cation cofactor.

Reactions among these elements
1. Dihydroxyacetone phosphate + NADH => Glycerol 3-phosphate + NAD; catalysed by Glycerol-3-phosphate dehydrogenase [NAD(+)], cytoplasmic (GPD1)
2. Isotridecanoyl-CoA + Glycerol 3-phosphate => Coenzyme A + LysoPA(i-13:0/0:0); catalysed by Glycerol-3-phosphate acyltransferase (GPAM)

Proteins
Glycerol-3-phosphate dehydrogenase [NAD(+)], cytoplasmic (GPD1, P21695); 1-Acyl-sn-glycerol-3-phosphate acyltransferase epsilon (AGPAT5, Q9NUQ2); Phosphatidate cytidylyltransferase 2 (CDS2, O95674); CDP-diacylglycerol--glycerol-3-phosphate 3-phosphatidyltransferase, mitochondrial (PGS1, Q32NB8); Phosphatidylglycerophosphatase and protein-tyrosine phosphatase 1 (PTPMT1, Q8WUK0); Cardiolipin synthase (CRLS1, Q9UJA2); Glycerol-3-phosphate acyltransferase

Genes in the diagram
GPAM

Metabolites
CDP-DG(i-15:0/i-22:0); Coenzyme A; Cytidine monophosphate; Cytidine triphosphate; Dihydroxyacetone phosphate; Glycerol 3-phosphate; Hydrogen Ion; Isotridecanoyl-CoA; LysoPA(i-13:0/0:0); NAD; NADH; Pentadecanoyl-CoA; PG(16:0/16:0); Phosphate; Pyrophosphate; Water

References
PMID 16678169, PMID 21173190, PMID 22409430, PMID 16460752, PMID 24549054, PMID 7772607, PMID 14702039, PMID 17974005